thyroid hormone metabolism II (via conjugation and/or degradation) in Hyphomicrobium nitrativorans
Subsystem of Hyphomicrobium-nitrativorans (paromita98/RECONSTRUCTION-OF-GENOME-SCALE-METABOLIC-MODEL), a genome-scale metabolic model of Hyphomicrobium nitrativorans. It holds 21 reactions.

reaction | equation | compartment | EC | gene rule | PMID
UDPglucuronate beta-D-glucuronosyltransferase(acceptor-unspecific) | UDPglucuronate + Estrone ⇌ UDP + Estrone glucuronide | cytosol | 2.4.1.17 | - | -
UDPglucuronate beta-D-glucuronosyltransferase(acceptor-unspecific) | 2 H+ + 2 UDPglucuronate + Bilirubin → 2 UDP + Bilirubin-bisglucuronoside | cytosol | 2.4.1.17 | - | -
UDPglucuronate beta-D-glucuronosyltransferase(acceptor-unspecific) | UDPglucuronate + Androsterone ⇌ UDP + Androsterone glucuronide | cytosol | 2.4.1.17 | - | -
17beta-hydroxysteroid UDP-glucuronosyltransferase | UDPglucuronate + Testosterone ⇌ UDP + Testosterone glucuronide | cytosol | 2.4.1.17 | - | -
rxn02078 | H+ + UDPglucuronate + Tretin M → UDP + Retinoyl glucuronide | cytosol | 2.4.1.17 | - | -
UDPglucuronate beta-D-glucuronosyltransferase(acceptor-unspecific) | UDPglucuronate + Estradiol ⇌ UDP + Estradiol-17beta 3-glucuronide | cytosol | 2.4.1.17 | - | -
UDPglucuronate beta-D-glucuronosyltransferase(acceptor-unspecific) | UDPglucuronate + Etiocholan-3alpha-ol-17-one ⇌ UDP + Etiocholan-3alpha-ol-17-one 3-glucuronide | cytosol | 2.4.1.17 | - | -
UDPglucuronate beta-D-glucuronosyltransferase(acceptor-unspecific) | UDPglucuronate + 2-Methoxyestrone ⇌ UDP + 2-Methoxyestrone 3-glucuronide | cytosol | 2.4.1.17 | - | -
UDPglucuronate beta-D-glucuronosyltransferase(acceptor-unspecific) | UDPglucuronate + 2-Methoxyestradiol-17beta ⇌ UDP + 2-Methoxy-estradiol-17beta 3-glucuronide | cytosol | 2.4.1.17 | - | -
UDPglucuronate beta-D-glucuronosyltransferase(acceptor-unspecific) | UDPglucuronate + Estriol ⇌ UDP + 16-Glucuronide-estriol | cytosol | 2.4.1.17 | - | -
UDP-glucuronate beta-D-glucuronosyltransferase | UDPglucuronate + Trichloroethanol ⇌ UDP + Urochloralic acid | cytosol | 2.4.1.17 | - | -
3'-Phosphoadenylylsulfate:phenol sulfotransferase | 3-phosphoadenylylsulfate + Phenol → H+ + Adenosine 3-5-bisphosphate + Arylsulfate | cytosol | 2.8.2.1 | - | -
rxn11787 | UDPglucuronate + SN-38 ⇌ UDP + SN-38G | cytosol | 2.4.1.17 | - | -
rxn11789 | UDPglucuronate + Codeine ⇌ UDP + Codeine-6-glucuronide | cytosol | 2.4.1.17 | - | -
rxn11790 | UDPglucuronate + Morphine ⇌ UDP + Morphine-3-glucuronide | cytosol | 2.4.1.17 | - | -
rxn11791 | UDPglucuronate + Morphine ⇌ UDP + Morphine-6-glucuronide | cytosol | 2.4.1.17 | - | -
UDPglucuronate beta-D-glucuronosyltransferase (acceptor-unspecific) | UDPglucuronate + ROH ⇌ UDP + Glucuronide | cytosol | 2.4.1.17 | - | -
UDP-glucuronate glucuronohydrolase | H2O + UDPglucuronate → UDP + Glucuronate | cytosol | 2.4.1.17 | - | -
UDP-glucuronate glucuronohydrolase | H2O + UDPglucuronate → UDP + beta-D-Glucuronic acid | cytosol | 2.4.1.17 | - | -
R09426 | UDPglucuronate + 4-(Methylnitrosamino)-1-(3-pyridyl)-1-butanol ⇌ UDP + 4-(Methylnitrosamino)-1-(3-pyridyl)-1-butanol glucuronide | cytosol | 2.4.1.17 | - | -
R09427 | H+ + UDPglucuronate + 4-(Methylnitrosamino)-1-(3-pyridyl)-1-butanol ⇌ UDP + NNAL-N-glucuronide | cytosol | 2.4.1.17 | - | -